Buchnera aphidicola str. APS (Acyrthosiphon pisum) (ModelSEED/ProjectNotebooks): Valine, leucine and isoleucine degradation
Organism: Buchnera aphidicola str. APS (Acyrthosiphon pisum)
4 reactions and 1 gene.
The model file names no subsystems; reactions are grouped by the subsystem or pathway that their identifiers have in BiGG, VMH, KEGG or MetaCyc, so a group may be only a fragment of its pathway.

1. L-leucine:NAD+ oxidoreductase(deaminating), EC 1.4.1.9
   L-Leucine + H2O + NAD ⇌ NADH + 4MOP + H+ + NH3  (cytosol)
   Genes: GAP

2. L-Leucine:2-oxoglutarate aminotransferase, EC 2.6.1.42, 2.6.1.6, 2.6.1.67
   L-Leucine + 2-Oxoglutarate ⇌ 4MOP + L-Glutamate  (cytosol)
   Genes: GAP

3. L-Isoleucine:2-oxoglutarate aminotransferase, EC 2.6.1.42
   2-Oxoglutarate + L-Isoleucine ⇌ 3MOP + L-Glutamate  (cytosol)
   Genes: GAP

4. L-Valine:NAD+ oxidoreductase(deaminating), EC 1.4.1.-, 1.4.1.23, 1.4.1.9
   H2O + L-Valine + NAD ⇌ 3-Methyl-2-oxobutanoate + NADH + H+ + NH3  (cytosol)
   Genes: GAP